One subsystem of SRR22360832_bin.9 (ParkinsonLab/Chicken_microbiome), a genome-scale metabolic model of an organism or community that the file does not name: 8 reactions and 2 genes.
The model file names no subsystems; reactions are grouped by the subsystem or pathway that their identifiers have in BiGG, VMH, KEGG or MetaCyc, so a group may be only a fragment of its pathway.

1. ATP phosphohydrolase (disaccharide-importing), EC 3.6.3.18, 7.5.2.2
   H2O [cytosol] + ATP [cytosol] + LACT [extracellular space] → Phosphate [cytosol] + H+ [cytosol] + ADP [cytosol] + LACT [cytosol]
   Genes: k141_114513_20864_21889

2. ATP phosphohydrolase (disaccharide-importing), EC 3.6.3.18, 7.5.2.2
   H2O [cytosol] + ATP [cytosol] + Amylotriose [extracellular space] → Phosphate [cytosol] + H+ [cytosol] + ADP [cytosol] + Amylotriose [cytosol]
   Genes: k141_114513_20864_21889

3. ATP phosphohydrolase (disaccharide-importing), EC 3.6.3.18, 7.5.2.2
   H2O [cytosol] + ATP [cytosol] + Maltotetraose [extracellular space] → Phosphate [cytosol] + H+ [cytosol] + ADP [cytosol] + Maltotetraose [cytosol]
   Genes: k141_114513_20864_21889

4. ATP phosphohydrolase (disaccharide-importing), EC 3.6.3.18, 7.5.2.2
   H2O [cytosol] + ATP [cytosol] + Maltoheptaose [extracellular space] → Phosphate [cytosol] + H+ [cytosol] + ADP [cytosol] + Maltoheptaose [cytosol]
   Genes: k141_114513_20864_21889

5. ATP phosphohydrolase (disaccharide-importing), EC 3.6.3.18
   H2O [cytosol] + ATP [cytosol] + TRHL [extracellular space] → Phosphate [cytosol] + H+ [cytosol] + ADP [cytosol] + TRHL [cytosol]
   Genes: k141_114513_20864_21889

6. ATP phosphohydrolase (disaccharide-importing), EC 3.6.3.18
   H2O [cytosol] + ATP [cytosol] + Stachyose [extracellular space] → Phosphate [cytosol] + H+ [cytosol] + ADP [cytosol] + Stachyose [cytosol]
   Genes: k141_114513_20852_21910

7. ATP phosphohydrolase (lbeta-lactose importing), EC 3.6.3.18, 7.5.2.2
   H2O [cytosol] + ATP [cytosol] + beta-Lactose [extracellular space] → Phosphate [cytosol] + H+ [cytosol] + ADP [cytosol] + beta-Lactose [cytosol]
   Genes: k141_114513_20864_21889

8. Lacto-N-biose ABC transporter, EC 3.6.3.18, 7.5.2.2
   H2O [cytosol] + ATP [cytosol] + Lacto-N-biose [extracellular space] → Phosphate [cytosol] + H+ [cytosol] + ADP [cytosol] + Lacto-N-biose [cytosol]
   Genes: k141_114513_20864_21889

Genes: k141_114513_20864_21889, k141_114513_20852_21910

Subsystem: LNT-DEGRADATION